Ascorbate and aldarate metabolism in an organism or community that the file does not name
Subsystem of 1496.5622.PATRIC.KEGGprot.bhi (csbl/cdifficile_diet_interactions), a genome-scale metabolic model of an organism or community that the file does not name. It holds 5 reactions and 15 genes.
The model file names no subsystems; reactions are grouped by the subsystem or pathway that their identifiers have in BiGG, VMH, KEGG or MetaCyc, so a group may be only a fragment of its pathway.
Gene identifiers with a prefix, such as blh:BaLi_c05120, appear to be sequence matches in KEGG and can belong to other species.

1. rxn07486 (rxn07486_c), EC 2.7.1.69
   L-Ascorbate + Protein N-pros-phosphohistidine <-> L-Ascorbate 6-phosphate + Protein histidine  (cytosol)
   Genes: blh:BaLi_c05120 or cdf:CD630_36290 or stb:SGPB_1907 or dpm:FNV33_02195 or jpo:G7058_03720 or crn:CAR_c15250 or pih:UB51_09680 or eav:EH197_03245 or anm:GFC28_739 or bcir:C2I06_15950 or cdf:CD630_36300

2. L-Galactose:Nad+ 1-Oxidoreductase (rxn07490_c), EC 1.1.1.122, 1.1.1.316
   L-Galactose + NAD <-> L-Galactono-1,4-lactone + NADH + H+  (cytosol)
   Genes: pbk:Back11_08380 or mali:EYF70_13560

3. 5-Dehydro-4-deoxy-D-glucarate tartronate-semialdehyde-lyase (rxn01990_c), EC 4.1.2.20
   5-Dehydro-4-deoxy-D-glucarate <-> Pyruvate + Tartronate semialdehyde  (cytosol)
   Genes: cdc:CD196_1881

4. rxn02346 (rxn02346_c), EC 4.1.2.20
   Pyruvate + Tartronate semialdehyde <-> 2-Dehydro-3-deoxy-D-glucarate  (cytosol)
   Genes: cdc:CD196_1881

5. D-Glucuronolactone:NAD+ oxidoreductase (rxn02122_c), EC 1.2.1.3
   Glucurone + 2 H2O + NAD <-> D-Glucarate + NADH + 3 H+  (cytosol)
   Genes: cdc:CD196_2070

Genes: blh:BaLi_c05120, cdf:CD630_36290, stb:SGPB_1907, dpm:FNV33_02195, jpo:G7058_03720, crn:CAR_c15250, pih:UB51_09680, eav:EH197_03245, anm:GFC28_739, bcir:C2I06_15950, cdf:CD630_36300, pbk:Back11_08380, mali:EYF70_13560, cdc:CD196_1881, cdc:CD196_2070